2702.333 (emmamglass/bacterialvaginosis_interactions): D-Glutamine and D-glutamate metabolism
Organism: Gardnerella vaginalis
3 reactions and 3 genes.
The model file names no subsystems; reactions are grouped by the subsystem or pathway that their identifiers have in BiGG, VMH, KEGG or MetaCyc, so a group may be only a fragment of its pathway.
Identifiers like gva:HMPREF0424_0440 are KEGG genes, often of other species, which seem to stand in for this genome's matching genes.

- L-Glutamate <=> D-Glutamate in the cytosol. Glutamate Racemase (EC 5.1.1.3), encoded by gva:HMPREF0424_0440.
- UDP-N-acetylmuramoyl-L-alanine + D-Glutamate + ATP => UDP-N-acetylmuramoyl-L-alanyl-D-glutamate + ADP + Phosphate + H+ in the cytosol. UDP-N-acetylmuramoyl-L-alanine:D-glutamate ligase(ADP-forming) (EC 6.3.2.9), encoded by gva:HMPREF0424_1103.
- UDP-MurNAc + ATP + L-Alanine => ADP + Phosphate + H+ + UDP-N-acetylmuramoyl-L-alanine in the cytosol. UDP-N-acetylmuramate:L-alanine ligase (ADP-forming) (EC 6.3.2.8), encoded by gva:HMPREF0424_1100.